One subsystem of AGORA2 Staphylococcus aureus subsp aureus CIG1524, a genome-scale metabolic model of Staphylococcus aureus subsp aureus CIG1524, version 2.01: 11 reactions and 12 genes.

reaction | equation | compartment | EC | gene rule | PMID
3-deoxy-D-arabino-heptulosonate 7-phosphate synthetase | D-Erythrose 4-phosphate + Water + Phosphoenolpyruvate => 2-Dehydro-3-deoxy-D-arabino-heptonate 7-phosphate + hydrogenphosphate | cytosol | 4.1.2.15 | unknown gene and DH38_RS14480 and unknown gene | -
3-dehydroquinate synthase | 2-Dehydro-3-deoxy-D-arabino-heptonate 7-phosphate => 3-Dehydroquinate + hydrogenphosphate | cytosol | 4.2.3.4 | DH38_RS13210 | -
3-dehydroquinate dehydratase, irreversible | 3-Dehydroquinate => 3-Dehydroshikimate + Water | cytosol | 4.2.1.10 | DH38_RS10415 | -
shikimate dehydrogenase | 3-Dehydroshikimate + proton + Nicotinamide adenine dinucleotide phosphate - reduced <=> Nicotinamide adenine dinucleotide phosphate + Shikimate | cytosol | 1.1.1.25 | DH38_RS13835 | -
shikimate kinase | ATP + Shikimate => ADP + proton + Shikimate 5-phosphate | cytosol | 2.7.1.71 | 931454.3.1939_1.peg | -
3-phosphoshikimate 1-carboxyvinyltransferase | Phosphoenolpyruvate + Shikimate 5-phosphate <=> 5-O-(1-Carboxyvinyl)-3-phosphoshikimate + hydrogenphosphate | cytosol | 2.5.1.19 | 931454.3.1870_6.peg | -
chorismate synthase | 5-O-(1-Carboxyvinyl)-3-phosphoshikimate => chorismate + hydrogenphosphate | cytosol | 4.2.3.5 | 931454.3.1872_9.peg | -
chorismate mutase | chorismate => Prephenate | cytosol | 5.4.99.5 | 931454.3.2126_10.peg | -
L-arogenate:2-oxoglutarate aminotransferase | L-Arogenate + Oxaloacetate <=> L-aspartate + Prephenate | cytosol | 2.6.1.57 | 931454.3.1218_17.peg or 931454.3.2343_21.peg or 931454.3.618_21.peg | -
prephenate dehydratase | proton + Prephenate => Carbon dioxide + Water + keto-phenylpyruvate | cytosol | 4.2.1.51 | 931454.3.2322_13.peg | -
Phenylalanine Transaminase | 2-Oxoglutarate + L-phenylalanine <=> L-glutamate + keto-phenylpyruvate | cytosol | 2.6.1.1, 2.6.1.42, 2.6.1.5, 2.6.1.57, 2.6.1.58, 2.6.1.9 | 931454.3.1218_17.peg or 931454.3.2343_21.peg or 931454.3.618_21.peg | -

Subsystem: Phenylalanine metabolism